One subsystem of 105219.63 (emmamglass/ProbioticsAndWomensHealth), a genome-scale metabolic model of Ralstonia mannitolilytica: 3 reactions and 2 genes.
The model file names no subsystems; reactions are grouped by the subsystem or pathway that their identifiers have in BiGG, VMH, KEGG or MetaCyc, so a group may be only a fragment of its pathway.

1. R09354
   Plicamycin → 4'-keto-mithramycin + 2 H+  (cytosol)
   Genes: ag:CAK50787

2. aclacinomycin N:oxygen oxidoreductase, EC 1.1.3.-, 1.1.3.45
   (1R,2R,4S)-2-ethyl-2,7-dihydroxy-1-(methoxycarbonyl)-6,11-dioxo-4-{[2,3,6-trideoxy-4-O-{2,6-dideoxy-4-O-[(2S,5S,6S)-5-hydroxy-6-methyltetrahydro-2H-pyran-2-yl]-alpha-L-lyxo-hexopyranosyl}-3-(dimethylammonio)-alpha-L-lyxo-hexopyranosyl]oxy}-1,2,3,4,6,11-hexahydrotetracen-5-olate + O2 → (1R,2R,4S)-2-ethyl-2,7-dihydroxy-1-(methoxycarbonyl)-6,11-dioxo-4-{[2,3,6-trideoxy-4-O-{2,6-dideoxy-4-O-[(2R,6S)-6-methyl-5-oxotetrahydro-2H-pyran-2-yl]-alpha-L-lyxo-hexopyranosyl}-3-(dimethylammonio)-alpha-L-lyxo-hexopyranosyl]oxy}-1,2,3,4,6,11-hexahydrotetracen-5-olate + H2O2  (cytosol)
   Genes: ag:ABI15166

3. aclacinomycin A:oxygen oxidoreductase, EC 1.3.3.-, 1.3.3.14
   O2 + (1R,2R,4S)-2-ethyl-2,7-dihydroxy-1-(methoxycarbonyl)-6,11-dioxo-4-{[2,3,6-trideoxy-4-O-{2,6-dideoxy-4-O-[(2R,6S)-6-methyl-5-oxotetrahydro-2H-pyran-2-yl]-alpha-L-lyxo-hexopyranosyl}-3-(dimethylammonio)-alpha-L-lyxo-hexopyranosyl]oxy}-1,2,3,4,6,11-hexahydrotetracen-5-olate → (1R,2R,4S)-2-ethyl-2,7-dihydroxy-1-(methoxycarbonyl)-6,11-dioxo-4-{[2,3,6-trideoxy-4-O-{2,6-dideoxy-4-O-[(2R,6S)-6-methyl-5-oxo-5,6-dihydro-2H-pyran-2-yl]-alpha-L-lyxo-hexopyranosyl}-3-(dimethylazaniumyl)-alpha-L-lyxo-hexopyranosyl]oxy}-1,2,3,4,6,11-hexahydrotetracen-5-olate + H2O2  (cytosol)
   Genes: ag:ABI15166

Genes: ag:CAK50787, ag:ABI15166

Subsystem: Biosynthesis of type II polyketide products